De Novo Triacylglycerol Biosynthesis TG(20:2(11Z,14Z)/22:5(7Z,10Z,13Z,16Z,19Z)/22:2(13Z,16Z)) (SMP0034815, PW035717)

Organism: Homo sapiens
Category: Metabolite Pathway / Metabolic

Summary:
A triglyceride (TG, triacylglycerol, TAG, or triacylglyceride) is an ester derived from glycerol and three fatty acids. Triglycerides are the main constituents of body fat in humans and other animals, as well as vegetable fat. They are also present in the blood to enable the bidirectional transference of adipose fat and blood glucose from the liver, and are a major component of human skin oils. (Wikipedia) De novo biosynthesis of triglycerides is also known as the phosphatidic acid pathway, and it is mainly associated with the liver and adipose tissue. All membrane-localized enzymes are coloured dark green in the image. First, dihydroxyacetone phosphate (or glycerone phosphate) from glycolysis is used by the cytosolic enzyme glycerol-3-phosphate dehydrogenase [NAD(+)] to synthesize sn-glycerol 3-phosphate. Second, the mitochondrial outer membrane enzyme glycerol-3-phosphate acyltransferase esterifies an acyl-group to the sn-1 position of sn-glycerol 3-phosphate to form 1-acyl-sn-glycerol 3-phosphate (lysophosphatidic acid or LPA). The next three steps are localized to the endoplasmic reticulum membrane. The enzyme 1-acyl-sn-glycerol-3-phosphate acyltransferase converts LPA into phosphatidic acid (1,2-diacyl-sn-glycerol 3-phosphate) by esterifying an acyl-group to the sn-2 position of the glycerol backbone. Next, magnesium-dependent phosphatidate phosphatase catalyzes the conversion of phosphatidic acid into diacylglycerol. Last, the enzyme diacylglycerol O-acyltransferase synthesizes triacylglycerol from diacylglycerol and a fatty acyl-CoA.

Proteins:
Glycerol-3-phosphate acyltransferase 1, mitochondrial (GPAM, Q9HCL2); Glycerol-3-phosphate dehydrogenase [NAD(+)], cytoplasmic (GPD1, P21695); 1-acyl-sn-glycerol-3-phosphate acyltransferase alpha (AGPAT1, Q99943); Diacylglycerol O-acyltransferase 1 (DGAT1, O75907); Phosphatidate phosphatase LPIN1 (LPIN1, Q14693)

Metabolites:
Clupanodonoyl-CoA; Coenzyme A; DG(20:2(11Z,14Z)/22:5(7Z,10Z,13Z,16Z,19Z)/0:0); Dihydroxyacetone phosphate; Docosadienoyl-CoA; Eicosadienoyl-CoA; Glycerol 3-phosphate; Hydrogen Ion; LPA(20:2(11Z,14Z)/0:0); NAD; NADH; PA(20:2(11Z,14Z)/22:5(7Z,10Z,13Z,16Z,19Z)); Phosphate; TG(20:2(11Z,14Z)/22:5(7Z,10Z,13Z,16Z,19Z)/22:2(13Z,16Z)); Water

Reactions and transport:
1. NADH + Dihydroxyacetone phosphate + Hydrogen Ion => NAD + Glycerol 3-phosphate; enzyme: Glycerol-3-phosphate dehydrogenase [NAD(+)], cytoplasmic (GPD1)
2. Eicosadienoyl-CoA + Glycerol 3-phosphate => Coenzyme A + LPA(20:2(11Z,14Z)/0:0); enzyme: Glycerol-3-phosphate acyltransferase 1, mitochondrial (GPAM)
3. Clupanodonoyl-CoA + LPA(20:2(11Z,14Z)/0:0) => Coenzyme A + PA(20:2(11Z,14Z)/22:5(7Z,10Z,13Z,16Z,19Z)); enzyme: 1-acyl-sn-glycerol-3-phosphate acyltransferase alpha (AGPAT1)
4. Water + PA(20:2(11Z,14Z)/22:5(7Z,10Z,13Z,16Z,19Z)) => DG(20:2(11Z,14Z)/22:5(7Z,10Z,13Z,16Z,19Z)/0:0) + Phosphate; enzyme: Phosphatidate phosphatase LPIN1 (LPIN1)
5. DG(20:2(11Z,14Z)/22:5(7Z,10Z,13Z,16Z,19Z)/0:0) + Docosadienoyl-CoA => Coenzyme A + TG(20:2(11Z,14Z)/22:5(7Z,10Z,13Z,16Z,19Z)/22:2(13Z,16Z)); enzyme: Diacylglycerol O-acyltransferase 1 (DGAT1)

Linked pathways:
Glycolysis via Dihydroxyacetone phosphate

References:
PMID 18238778, PMID 21873652, PMID 16214399, PMID 8944226, PMID 24549054, PMID 7772607, PMID 14702039, PMID 17974005